Andres (Talon-Jost/SynCom): reductive TCA cycle I
Organism: an organism or community that the file does not name
25 reactions and 12 genes.

1. (S)-malate:NAD+ oxidoreductase (rxn00248_c0), EC 1.1.1.37
   NAD + L-Malate <-> H+ + NADH + Oxaloacetate  (cytosol)

2. (S)-malate hydro-lyase (fumarate-forming) (rxn00799_c0), EC 4.2.1.2
   L-Malate <-> H2O + Fumarate  (cytosol)
   Genes: gnl_DSMZ_unitig_0_quiver_consensus_1055339_1056694 or gnl_DSMZ_unitig_0_quiver_consensus_4995186_4996556 or gnl_DSMZ_unitig_0_quiver_consensus_5563917_5565257 or gnl_DSMZ_unitig_0_quiver_consensus_6948567_6949952

3. fumarate reductase (rxn08527_c0), EC 1.3.5.1
   Fumarate + Menaquinol 8 -> Succinate + Menaquinone 8  (cytosol)
   Genes: gnl_DSMZ_unitig_0_quiver_consensus_1882516_1882881 or gnl_DSMZ_unitig_0_quiver_consensus_1882894_1884657 or gnl_DSMZ_unitig_0_quiver_consensus_1884676_1885365

4. Succinate:CoA ligase (ADP-forming) (rxn00285_c0), EC 6.2.1.5
   ATP + CoA + Succinate <-> Phosphate + ADP + Succinyl-CoA  (cytosol)
   Genes: gnl_DSMZ_unitig_0_quiver_consensus_1891498_1892661 and gnl_DSMZ_unitig_0_quiver_consensus_1892664_1893524

5. 2-oxoglutarate synthase (rxn31312_c0), EC 1.2.7.3, 1.2.7.9
   H+ + CO2 + Succinyl-CoA + 2 Reducedferredoxin <-> 2-Oxoglutarate + CoA + 2 Oxidizedferredoxin  (cytosol)

6. fumarate reductase complex (i.e. FRD, involved in anaerobic respiration, repressed in aerobic respiration) (rxn09272_c0), EC 1.3.5.1
   Succinate + Ubiquinone-8 -> Fumarate + Ubiquinol-8  (cytosol)
   Genes: gnl_DSMZ_unitig_0_quiver_consensus_1882516_1882881 or gnl_DSMZ_unitig_0_quiver_consensus_1882894_1884657 or gnl_DSMZ_unitig_0_quiver_consensus_1884676_1885365

7. fumarate reductase (rxn08528_c0), EC 1.3.5.1
   Fumarate + 2-Demethylmenaquinol 8 -> Succinate + 2-Demethylmenaquinone 8  (cytosol)
   Genes: gnl_DSMZ_unitig_0_quiver_consensus_1882516_1882881 or gnl_DSMZ_unitig_0_quiver_consensus_1882894_1884657 or gnl_DSMZ_unitig_0_quiver_consensus_1884676_1885365

8. Succinic dehydrogenase (rxn09417_c0), EC 1.3.5.1
   Succinate + Ubiquinone-6 -> Fumarate + Ubiquinol-6  (cytosol)
   Genes: gnl_DSMZ_unitig_0_quiver_consensus_1882516_1882881 or gnl_DSMZ_unitig_0_quiver_consensus_1882894_1884657 or gnl_DSMZ_unitig_0_quiver_consensus_1884676_1885365

9. succinate dehydrogenase (menaquinol 7:0 proton) (rxn13706_c0), EC 1.3.5.1
   Fumarate [cytosol] + mql7 [extracellular space] <-> Succinate [cytosol] + Menaquinone 7 [extracellular space]
   Genes: gnl_DSMZ_unitig_0_quiver_consensus_1882516_1882881 or gnl_DSMZ_unitig_0_quiver_consensus_1882894_1884657 or gnl_DSMZ_unitig_0_quiver_consensus_1884676_1885365

10. succinate dehydrogenase (methylmenaquinol 7: 0proton) (rxn13707_c0), EC 1.3.5.1
   Fumarate [cytosol] + methymenaquinol 7 [extracellular space] -> Succinate [cytosol] + methylmenaquinone 7 [extracellular space]
   Genes: gnl_DSMZ_unitig_0_quiver_consensus_1882516_1882881 or gnl_DSMZ_unitig_0_quiver_consensus_1882894_1884657 or gnl_DSMZ_unitig_0_quiver_consensus_1884676_1885365

11. citrate hydroxymutase (rxn00973_c0), EC 4.2.1.3, 4.2.1.4
   Citrate <-> Isocitrate  (cytosol)
   Genes: gnl_DSMZ_unitig_0_quiver_consensus_2027995_2030502

12. Isocitrate:NADP+ oxidoreductase (decarboxylating) (rxn00198_c0), EC 1.1.1.42
   NADP + Isocitrate -> CO2 + 2-Oxoglutarate + NADPH  (cytosol)
   Genes: gnl_DSMZ_unitig_0_quiver_consensus_4513080_4511827 or gnl_DSMZ_unitig_0_quiver_consensus_4513599_4515773

13. Isocitrate:NADP+ oxidoreductase (decarboxylating) (rxn01387_c0), EC 1.1.1.42
   NADP + Isocitrate <-> H+ + NADPH + Oxalosuccinate  (cytosol)
   Genes: gnl_DSMZ_unitig_0_quiver_consensus_4513080_4511827 or gnl_DSMZ_unitig_0_quiver_consensus_4513599_4515773

14. oxalosuccinate carboxy-lyase (2-oxoglutarate-forming) (rxn00199_c0), EC 1.1.1.42
   H+ + Oxalosuccinate -> CO2 + 2-Oxoglutarate  (cytosol)
   Genes: gnl_DSMZ_unitig_0_quiver_consensus_4513080_4511827 or gnl_DSMZ_unitig_0_quiver_consensus_4513599_4515773

15. Isocitrate:NADP+ oxidoreductase (rxn15278_c0), EC 1.1.1.42
   NADP + D-threo-Isocitric acid <-> H+ + NADPH + Oxalosuccinate  (cytosol)
   Genes: gnl_DSMZ_unitig_0_quiver_consensus_4513080_4511827 or gnl_DSMZ_unitig_0_quiver_consensus_4513599_4515773

16. Isocitrate:NADP+ oxidoreductase (rxn15279_c0), EC 1.1.1.42
   NADP + D-erythro-Isocitric acid <-> H+ + NADPH + Oxalosuccinate  (cytosol)
   Genes: gnl_DSMZ_unitig_0_quiver_consensus_4513080_4511827 or gnl_DSMZ_unitig_0_quiver_consensus_4513599_4515773

17. isocitrate hydro-lyase (cis-aconitate-forming) (rxn01388_c0), EC 4.2.1.3, 4.2.1.4
   Isocitrate <-> H2O + cis-Aconitate  (cytosol)
   Genes: gnl_DSMZ_unitig_0_quiver_consensus_2027995_2030502

18. citrate hydro-lyase (cis-aconitate-forming) (rxn00974_c0), EC 4.2.1.3, 4.2.1.4
   Citrate <-> H2O + cis-Aconitate  (cytosol)
   Genes: gnl_DSMZ_unitig_0_quiver_consensus_2027995_2030502

19. isocitrate hydro-lyase (cis-aconitate-forming) (rxn15280_c0), EC 4.2.1.3, 4.2.1.4
   D-threo-Isocitric acid <-> H2O + cis-Aconitate  (cytosol)
   Genes: gnl_DSMZ_unitig_0_quiver_consensus_2027995_2030502

20. isocitrate hydro-lyase (cis-aconitate-forming) (rxn15281_c0), EC 4.2.1.3, 4.2.1.4
   D-erythro-Isocitric acid <-> H2O + cis-Aconitate  (cytosol)
   Genes: gnl_DSMZ_unitig_0_quiver_consensus_2027995_2030502

21. Itaconate:CoA ligase (ADP-forming) (rxn01731_c0), EC 6.2.1.5
   H+ + ATP + CoA + Itaconate <-> Phosphate + ADP + Itaconyl-CoA  (cytosol)
   Genes: gnl_DSMZ_unitig_0_quiver_consensus_1891498_1892661 and gnl_DSMZ_unitig_0_quiver_consensus_1892664_1893524

22. citrate hydroxymutase (rxn15171_c0), EC 4.2.1.3, 4.2.1.4
   Citrate <-> D-threo-Isocitric acid  (cytosol)
   Genes: gnl_DSMZ_unitig_0_quiver_consensus_2027995_2030502

23. Isocitrate:NADP+ oxidoreductase (decarboxylating) (rxn15022_c0), EC 1.1.1.42
   NADP + D-threo-Isocitric acid -> CO2 + 2-Oxoglutarate + NADPH  (cytosol)
   Genes: gnl_DSMZ_unitig_0_quiver_consensus_4513080_4511827 or gnl_DSMZ_unitig_0_quiver_consensus_4513599_4515773

24. citrate hydroxymutase (rxn15172_c0), EC 4.2.1.3, 4.2.1.4
   Citrate <-> D-erythro-Isocitric acid  (cytosol)
   Genes: gnl_DSMZ_unitig_0_quiver_consensus_2027995_2030502

25. Isocitrate:NADP+ oxidoreductase (decarboxylating) (rxn15023_c0), EC 1.1.1.42
   NADP + D-erythro-Isocitric acid -> CO2 + 2-Oxoglutarate + NADPH  (cytosol)
   Genes: gnl_DSMZ_unitig_0_quiver_consensus_4513080_4511827 or gnl_DSMZ_unitig_0_quiver_consensus_4513599_4515773

Genes: gnl_DSMZ_unitig_0_quiver_consensus_4513080_4511827, gnl_DSMZ_unitig_0_quiver_consensus_4513599_4515773, gnl_DSMZ_unitig_0_quiver_consensus_1891498_1892661, gnl_DSMZ_unitig_0_quiver_consensus_1892664_1893524, gnl_DSMZ_unitig_0_quiver_consensus_1055339_1056694, gnl_DSMZ_unitig_0_quiver_consensus_4995186_4996556, gnl_DSMZ_unitig_0_quiver_consensus_5563917_5565257, gnl_DSMZ_unitig_0_quiver_consensus_6948567_6949952, gnl_DSMZ_unitig_0_quiver_consensus_2027995_2030502, gnl_DSMZ_unitig_0_quiver_consensus_1882516_1882881, gnl_DSMZ_unitig_0_quiver_consensus_1882894_1884657, gnl_DSMZ_unitig_0_quiver_consensus_1884676_1885365